2774_or_mb1_mdr_rdr_dp_mb2_lib_bz_fix (JorgeAEP/JorgeEspejel_MasterThesis): Metabolite Repair
Organism: an organism or community that the file does not name
6 reactions and 1 gene.
The model file names no subsystems; reactions are grouped by the subsystem or pathway that their identifiers have in BiGG, VMH, KEGG or MetaCyc, so a group may be only a fragment of its pathway.

- H2O + Nicotinamide adenine dinucleotide - reduced → (R)-NADHX in the cytosol. NADH hydratase, spontaneous (no gene).
- Adenosine 5'-(3-{5-[(2S)-5-carbamoyl-2-hydroxy-3,4-dihydropyridin-1-yl]-5-deoxy-?-D-ribofuranosyl} dihydrogen diphosphate) ⇌ (R)-NADHX in the cytosol. NADHX epimerase, encoded by LFDGHD_04549.
- ADP + Adenosine 5'-(3-{5-[(2S)-5-carbamoyl-2-hydroxy-3,4-dihydropyridin-1-yl]-5-deoxy-?-D-ribofuranosyl} dihydrogen diphosphate) → AMP + H+ + Nicotinamide adenine dinucleotide - reduced + Phosphate in the cytosol. NADHX dehydratase, encoded by LFDGHD_04549.
- H2O + Nicotinamide adenine dinucleotide phosphate - reduced → (R)-NADPHX in the cytosol. NADPH hydratase, spontaneous (no gene).
- (R)-NADPHX ⇌ (S)-NADPHX in the cytosol. NADPHX epimerase, encoded by LFDGHD_04549.
- ADP + (S)-NADPHX → AMP + H+ + Nicotinamide adenine dinucleotide phosphate - reduced + Phosphate in the cytosol. NADPHX dehydratase, encoded by LFDGHD_04549.